SRR9275557.asm1 (Gibbons-Lab/2021_microbiome_course_data): Valine, leucine, and isoleucine metabolism
Organism: an organism or community that the file does not name
20 reactions and 16 genes.
The model file names no subsystems; reactions are grouped by the subsystem or pathway that their identifiers have in BiGG, VMH, KEGG or MetaCyc, so a group may be only a fragment of its pathway.

1. 3-hydroxyisobutyryl-CoA hydrolase, EC 3.1.2.4
   (S)-3-Hydroxyisobutyryl-CoA + H2O -> 3-Hydroxy-2-methylpropanoate + CoA + H+  (cytosol)

2. Acyl CoA dehydrogenase  isobutyryl CoA, EC 1.3.99.2
   2 Isobutyryl-CoA + O2 -> 2 2-Methylprop-2-enoyl-CoA + 2 H2O  (cytosol)

3. Dihydroxy-acid dehydratase (2,3-dihydroxy-3-methylbutanoate), EC 4.2.1.9
   (R)-2,3-Dihydroxy-3-methylbutanoate -> 3-Methyl-2-oxobutanoate + H2O  (cytosol)
   Genes: k141_42_37

4. 2-isopropylmalate synthase, EC 2.3.3.13
   3-Methyl-2-oxobutanoate + Acetyl-CoA + H2O -> 3-Carboxy-3-hydroxy-4-methylpentanoate + CoA + H+  (cytosol)
   Genes: k141_65_19

5. 2-isopropylmalate hydratase, EC 4.2.1.33
   2-Isopropylmaleate + H2O <-> 3-Carboxy-3-hydroxy-4-methylpentanoate  (cytosol)
   Genes: k141_12_29 or k141_12_30 or (k141_12_29 and k141_12_30)

6. Valine transaminase, EC 2.6.1.42, 2.6.1.6
   2-Oxoglutarate + L-Valine <-> 3-Methyl-2-oxobutanoate + L-Glutamate  (cytosol)
   Genes: k141_21_5

7. Valine-pyruvate aminotransferase, EC 2.6.1.66
   3-Methyl-2-oxobutanoate + L-Alanine <-> Pyruvate + L-Valine  (cytosol)
   Genes: k141_17_21 or k141_32_16

8. 2-aceto-2-hydroxybutanoate synthase, EC 2.2.1.6
   2-Oxobutanoate + H+ + Pyruvate -> (S)-2-Aceto-2-hydroxybutanoate + CO2  (cytosol)
   Genes: k141_36_156 or k141_36_157 or (k141_36_156 and k141_36_157)

9. Ketol-acid reductoisomerase (2-Acetolactate), EC 1.1.1.86
   (S)-2-Aceto-2-hydroxybutanoate + H+ + NADPH <-> (R)-2,3-Dihydroxy-3-methylpentanoate + NADP+  (cytosol)
   Genes: k141_65_57 or k141_65_58

10. Dihydroxy-acid dehydratase (2,3-dihydroxy-3-methylpentanoate), EC 4.2.1.9
   (R)-2,3-Dihydroxy-3-methylpentanoate -> (S)-3-Methyl-2-oxopentanoate + H2O  (cytosol)
   Genes: k141_42_37

11. Isoleucine transaminase, EC 2.6.1.42
   2-Oxoglutarate + L-Isoleucine <-> (S)-3-Methyl-2-oxopentanoate + L-Glutamate  (cytosol)
   Genes: k141_21_5

12. Leucine transaminase, EC 2.6.1.42, 2.6.1.6, 2.6.1.67
   2-Oxoglutarate + L-Leucine <-> 4-Methyl-2-oxopentanoate + L-Glutamate  (cytosol)
   Genes: k141_21_5

13. Acetolactate synthase, EC 2.2.1.6
   H+ + 2 Pyruvate -> (S)-2-Acetolactate + CO2  (cytosol)
   Genes: k141_36_156 or k141_36_157 or (k141_36_156 and k141_36_157)

14. Ketol-acid reductoisomerase (2,3-dihydroxy-3-methylbutanoate), EC 1.1.1.383, 1.1.1.86
   (R)-2,3-Dihydroxy-3-methylbutanoate + NADP+ <-> (S)-2-Acetolactate + H+ + NADPH  (cytosol)
   Genes: k141_65_57 or k141_65_58

15. IBHH
   2 methylbutyraldehyde + NADH <-> H+ + Isobutanol + NAD+  (cytosol)
   Genes: k141_17_97 or k141_32_99

16. 3-isopropylmalate dehydrogenase, EC 1.1.1.85
   3-Carboxy-2-hydroxy-4-methylpentanoate + NAD+ -> 3-Carboxy-4-methyl-2-oxopentanoate + H+ + NADH  (cytosol)
   Genes: k141_59_11

17. 2-Oxo-4-methyl-3-carboxypentanoate decarboxylation, EC 1.1.1.85
   3-Carboxy-4-methyl-2-oxopentanoate + H+ -> 4-Methyl-2-oxopentanoate + CO2  (cytosol)
   Genes: k141_59_11 (can also be spontaneous)

18. 3-isopropylmalate dehydratase, EC 4.2.1.33
   3-Carboxy-2-hydroxy-4-methylpentanoate <-> 2-Isopropylmaleate + H2O  (cytosol)
   Genes: k141_12_29 or k141_12_30 or (k141_12_29 and k141_12_30)

19. L-threonine deaminase, EC 4.3.1.19
   L-Threonine -> 2-Oxobutanoate + Ammonium  (cytosol)
   Genes: k141_13_15 or k141_36_156 or k141_36_157 or k141_55_111

20. Isoleucine biosynthesi step i
   2-Oxobutanoate + Hydroxy ethyl Thiamin diphosphate -> (S)-2-Aceto-2-hydroxybutanoate + Thiamine diphosphate  (cytosol)
   Genes: k141_36_157 or (k141_36_156 and k141_36_157)